Organism: Rattus norvegicus
Category: Metabolite Pathway / Metabolic
Propagated by homology from SMP0018935

## Description
A triglyceride (TG, triacylglycerol, TAG, or triacylglyceride) is an ester derived from glycerol and three fatty acids. Triglycerides are the main constituents of body fat in humans and other animals, as well as vegetable fat. They are also present in the blood to enable the bidirectional transference of adipose fat and blood glucose from the liver, and are a major component of human skin oils. (Wikipedia) De novo biosynthesis of triglycerides is also known as the phosphatidic acid pathway, and it is mainly associated with the liver and adipose tissue. All membrane-localized enzymes are coloured dark green in the image. First, dihydroxyacetone phosphate (or glycerone phosphate) from glycolysis is used by the cytosolic enzyme glycerol-3-phosphate dehydrogenase [NAD(+)] to synthesize sn-glycerol 3-phosphate. Second, the mitochondrial outer membrane enzyme glycerol-3-phosphate acyltransferase esterifies an acyl-group to the sn-1 position of sn-glycerol 3-phosphate to form 1-acyl-sn-glycerol 3-phosphate (lysophosphatidic acid or LPA). The next three steps are localized to the endoplasmic reticulum membrane. The enzyme 1-acyl-sn-glycerol-3-phosphate acyltransferase converts LPA into phosphatidic acid (1,2-diacyl-sn-glycerol 3-phosphate) by esterifying an acyl-group to the sn-2 position of the glycerol backbone. Next, magnesium-dependent phosphatidate phosphatase catalyzes the conversion of phosphatidic acid into diacylglycerol. Last, the enzyme diacylglycerol O-acyltransferase synthesizes triacylglycerol from diacylglycerol and a fatty acyl-CoA.

## Proteins
Glycerol-3-phosphate dehydrogenase [NAD(+)], cytoplasmic (Gpd1, Q5I0F4)

## Metabolites
Coenzyme A; DG(20:0/18:0/0:0); Dihydroxyacetone phosphate; Eicosanoyl-CoA; Glycerol 3-phosphate; Hydrogen Ion; LysoPA(20:0/0:0); Myristoleoyl-CoA; NAD; NADH; PA(20:0/18:0); Phosphate; Stearoyl-CoA; TG(20:0/18:0/14:1(9Z)); Water

## Reactions among these elements
1. Dihydroxyacetone phosphate + NADH => Glycerol 3-phosphate + NAD; catalysed by Glycerol-3-phosphate dehydrogenase [NAD(+)], cytoplasmic
2. Eicosanoyl-CoA + Glycerol 3-phosphate => Coenzyme A + LysoPA(20:0/0:0); catalysed by Glycerol-3-phosphate acyltransferase (Gpat2)
3. LysoPA(20:0/0:0) + Stearoyl-CoA => Coenzyme A + PA(20:0/18:0); catalysed by 1-Acyl-sn-glycerol-3-phosphate acyltransferase
4. PA(20:0/18:0) + Water => DG(20:0/18:0/0:0) + Phosphate; catalysed by Phosphatidate phosphatase
5. DG(20:0/18:0/0:0) + Myristoleoyl-CoA => TG(20:0/18:0/14:1(9Z)) + Coenzyme A; catalysed by Diacylglycerol O-acyltransferase

## References
PMID 15057822, PMID 22673903

Pathway: De Novo Triacylglycerol Biosynthesis TG(20:0/18:0/14:1(9Z)) (SMP0168912)